Pathway: Nucleotide metabolism - Microcystis protocystis
KEGG pathway mprc01232
Organism: Microcystis protocystis (Prokaryotes > Bacteria > Cyanobacteriota > Microcystis)
The steps and any description are KEGG's general ones. This genome's genes are matched to them by orthology.
Only part of this genome's gene assignments is listed here.
Class: Pathway map

## Pyrimidine ribonucleotide biosynthesis, UMP => UDP/UTP,CDP/CTP (module M00052, complete in this genome)
1) UMP <=> UDP. ATP + UMP <=> ADP + UDP (R00158, EC 2.7.4.22). Catalysed by uridylate kinase: pyrH (ACQY1X_06630).
2) UDP <=> UTP. ATP + UDP <=> ADP + UTP (R00156, EC 2.7.4.6). Catalysed by nucleoside-diphosphate kinase: ndk (ACQY1X_22225).
3) UTP => CTP. ATP + UTP + Ammonia <=> ADP + Orthophosphate + CTP (R00571, EC 6.3.4.2). Catalysed by CTP synthase: pyrG (ACQY1X_06690). Alternatively: ATP + UTP + L-Glutamine + H2O <=> ADP + Orthophosphate + CTP + L-Glutamate (R00573, EC 6.3.4.2). Catalysed by CTP synthase: pyrG.
4) CTP <=> CDP. ATP + CDP <=> ADP + CTP (R00570, EC 2.7.4.6). Catalysed by nucleoside-diphosphate kinase: ndk.

## Adenine ribonucleotide biosynthesis, IMP => ADP,ATP (module M00049, complete in this genome)
1) IMP => N6-(1,2-Dicarboxyethyl)-AMP. Reaction R01135.
2) N6-(1,2-Dicarboxyethyl)-AMP => AMP. N6-(1,2-Dicarboxyethyl)-AMP <=> Fumarate + AMP (R01083, EC 4.3.2.2). Catalysed by adenylosuccinate lyase: purB (ACQY1X_19995).
3) AMP <=> ADP. Reaction R00127 or R00333.
4) ADP <=> ATP. ATP + NDP <=> ADP + Nucleoside triphosphate (R00331, EC 2.7.4.6). Catalysed by nucleoside-diphosphate kinase: ndk.

## Deoxyribonucleotide biosynthesis, ADP/GDP/CDP/UDP => dATP/dGTP/dCTP/dUTP (module M00053, partly present)
1) ADP => dADP. Reaction R02017.
2) dADP <=> dATP. ATP + dADP <=> ADP + dATP (R01137, EC 2.7.4.6). Catalysed by nucleoside-diphosphate kinase: ndk.
3) New starting compound: GDP => dGDP. Reaction R02019.
4) dGDP <=> dGTP. ATP + dGDP <=> ADP + dGTP (R01857, EC 2.7.4.6). Catalysed by nucleoside-diphosphate kinase: ndk.
5) New starting compound: CDP => dCDP. Reaction R02024.
6) dCDP <=> dCTP. ATP + dCDP <=> ADP + dCTP (R02326, EC 2.7.4.6). Catalysed by nucleoside-diphosphate kinase: ndk.
7) New starting compound: UDP <=> dUDP. Reaction R02018.
8) dUDP <=> dUTP. ATP + dUDP <=> ADP + dUTP (R02331, EC 2.7.4.6). Catalysed by nucleoside-diphosphate kinase: ndk.

## Guanine ribonucleotide biosynthesis, IMP => GDP,GTP (module M00050, partly present)
1) IMP => Xanthosine 5'-phosphate. Reaction R01130.
2) Xanthosine 5'-phosphate => GMP. ATP + Xanthosine 5'-phosphate + Ammonia <=> AMP + Diphosphate + GMP (R01230, EC 6.3.5.2). Catalysed by GMP synthase (glutamine-hydrolysing): guaA (ACQY1X_18170). Alternatively: ATP + Xanthosine 5'-phosphate + L-Glutamine + H2O <=> AMP + Diphosphate + GMP + L-Glutamate (R01231, EC 6.3.5.2). Catalysed by GMP synthase (glutamine-hydrolysing): guaA.
3) GMP <=> GDP. Reaction R00332.
4) GDP <=> GTP. ATP + GDP <=> ADP + GTP (R00330, EC 2.7.4.6). Catalysed by nucleoside-diphosphate kinase: ndk.

## Further reactions
dTMP => dTDP. ATP + dTMP <=> ADP + dTDP (R02094, EC 2.7.4.9). Catalysed by dTMP kinase: tmk (ACQY1X_08305).
dTDP <=> dTTP. ATP + dTDP <=> ADP + dTTP (R02093, EC 2.7.4.6). Catalysed by nucleoside-diphosphate kinase: ndk.
IMP => Inosine. IMP + H2O <=> Inosine + Orthophosphate (R01126, EC 3.1.3.5). Catalysed by 5'-nucleotidase: ACQY1X_12365; 5'/3'-nucleotidase: surE (ACQY1X_23835).
AMP => Adenosine. AMP + H2O <=> Adenosine + Orthophosphate (R00183, EC 3.1.3.5). Catalysed by 5'-nucleotidase: ACQY1X_12365; 5'/3'-nucleotidase: surE.
GMP => Guanosine. GMP + H2O <=> Guanosine + Orthophosphate (R01227, EC 3.1.3.5). Catalysed by 5'-nucleotidase: ACQY1X_12365; 5'/3'-nucleotidase: surE.
dGMP => Deoxyguanosine. dGMP + H2O <=> Deoxyguanosine + Orthophosphate (R01968, EC 3.1.3.5). Catalysed by 5'-nucleotidase: ACQY1X_12365; 5'/3'-nucleotidase: surE.
Uracil => UMP. UMP + Diphosphate <=> Uracil + 5-Phospho-alpha-D-ribose 1-diphosphate (R00966, EC 2.4.2.9). Catalysed by uracil phosphoribosyltransferase: upp (ACQY1X_21985); pyrimidine operon attenuation protein / uracil phosphoribosyltransferase: pyrR (ACQY1X_15865).
UMP => Uridine. UMP + H2O <=> Uridine + Orthophosphate (R00963, EC 3.1.3.5). Catalysed by 5'-nucleotidase: ACQY1X_12365; 5'/3'-nucleotidase: surE.
CMP => Cytidine. CMP + H2O <=> Cytidine + Orthophosphate (R00511, EC 3.1.3.5). Catalysed by 5'-nucleotidase: ACQY1X_12365; 5'/3'-nucleotidase: surE.
Cytidine => Uridine. Cytidine + H2O <=> Uridine + Ammonia (R01878, EC 3.5.4.5). Catalysed by cytidine deaminase: cdd (ACQY1X_13375).
dUMP => dUDP. ATP + dUMP <=> ADP + dUDP (R02098, EC 2.7.4.9). Catalysed by dTMP kinase: tmk.
dUMP => Deoxyuridine. dUMP + H2O <=> Deoxyuridine + Orthophosphate (R02102, EC 3.1.3.5). Catalysed by 5'-nucleotidase: ACQY1X_12365; 5'/3'-nucleotidase: surE.
dCMP => Deoxycytidine. dCMP + H2O <=> Deoxycytidine + Orthophosphate (R01664, EC 3.1.3.5). Catalysed by 5'-nucleotidase: ACQY1X_12365; 5'/3'-nucleotidase: surE.
Deoxycytidine => Deoxyuridine. Deoxycytidine + H2O <=> Deoxyuridine + Ammonia (R02485, EC 3.5.4.5). Catalysed by cytidine deaminase: cdd.
dTMP => Thymidine. dTMP + H2O <=> Thymidine + Orthophosphate (R01569, EC 3.1.3.5). Catalysed by 5'-nucleotidase: ACQY1X_12365; 5'/3'-nucleotidase: surE.
Xanthosine 5'-phosphate => Xanthosine. Xanthosine 5'-phosphate + H2O <=> Xanthosine + Orthophosphate (R02719, EC 3.1.3.5). Catalysed by 5'-nucleotidase: ACQY1X_12365; 5'/3'-nucleotidase: surE.
XTP => Xanthosine 5'-phosphate. XTP + H2O <=> Xanthosine 5'-phosphate + Diphosphate (R02720, EC 3.6.1.66). Catalysed by XTP/dITP diphosphohydrolase: rdgB (ACQY1X_18595).
dIDP <=> dITP. ATP + dIDP <=> ADP + dITP (R03530, EC 2.7.4.6). Catalysed by nucleoside-diphosphate kinase: ndk.
dITP => 2'-Deoxyinosine 5'-phosphate. dITP + H2O <=> 2'-Deoxyinosine 5'-phosphate + Diphosphate (R03531, EC 3.6.1.66). Catalysed by XTP/dITP diphosphohydrolase: rdgB.
2'-Deoxyinosine 5'-phosphate => Deoxyinosine. 2'-Deoxyinosine 5'-phosphate + H2O <=> Deoxyinosine + Orthophosphate (R12958, EC 3.1.3.5). Catalysed by 5'-nucleotidase: ACQY1X_12365; 5'/3'-nucleotidase: surE.
IDP <=> ITP. ATP + IDP <=> ADP + ITP (R00722, EC 2.7.4.6). Catalysed by nucleoside-diphosphate kinase: ndk.
dAMP => Deoxyadenosine. dAMP + H2O <=> Deoxyadenosine + Orthophosphate (R02088, EC 3.1.3.5). Catalysed by 5'-nucleotidase: ACQY1X_12365; 5'/3'-nucleotidase: surE.

## Modules complete in this genome
Adenine ribonucleotide biosynthesis, IMP => ADP,ATP (M00049)
Pyrimidine ribonucleotide biosynthesis, UMP => UDP/UTP,CDP/CTP (M00052)
